Cofactor and Prosthetic Group Biosynthesis in Arcanobacterium haemolyticum DSM 20595
Subsystem of KBase model GCF_000092365.1, a genome-scale metabolic model of Arcanobacterium haemolyticum DSM 20595. It holds 4 reactions and 2 genes.
The model file names no subsystems; reactions are grouped by the subsystem or pathway that their identifiers have in BiGG, VMH, KEGG or MetaCyc, so a group may be only a fragment of its pathway.

reaction | equation | compartment | EC | gene rule | PMID
2C-methyl-D-erythritol 2,4 cyclodiphosphate dehydratase | NADH + H+ + 2-C-methyl-D-erythritol2-4-cyclodiphosphate => H2O + NAD + 1-Hydroxy-2-methyl-2-butenyl 4-diphosphate | cytosol | - | ARCH_RS03085 | -
thiazole phosphate synthesis | ATP + L-Tyrosine + L-Cysteine + 1-deoxy-D-xylulose5-phosphate => H2O + CO2 + PPi + AMP + L-Alanine + 2 H+ + 4-Methyl-5--2-phosphoethyl-thiazole + 4-Hydroxy-benzylalcohol | cytosol | - | ARCH_RS06285 | -
4-amino-2-methyl-5-phosphomethylpyrimidine synthetase | H2O + NAD + AIR => NADH + 2 Formate + 4 H+ + 4-Amino-5-phosphomethyl-2-methylpyrimidine | cytosol | - | - | -
S-adenosylmethione:2-demethylmenaquinone methyltransferase | S-Adenosyl-L-methionine + 2-Demethylmenaquinone 8 => S-Adenosyl-homocysteine + H+ + Menaquinone 8 | cytosol | - | - | -

Genes: ARCH_RS03085, ARCH_RS06285